Purine metabolism in Mycobacterium africanum (strain GM041182)
Subsystem of Path2Models BMID000000140384, a genome-scale metabolic model of Mycobacterium africanum (strain GM041182). It holds 80 reactions and 117 genes.
The model assigns no subsystems; reactions are grouped by the KEGG pathway of their KEGG reaction, so a group may be only a fragment of its pathway. Arrows are two-way because the pipeline did not curate directions.

reaction | equation | compartment | EC | gene rule | PMID
MNXR4545_i: ATP:pyruvate 2-O-phosphotransferase | pyruvate + ATP <-> H(+) + ADP + phosphoenolpyruvate | intracellular | 2.7.1.40 | MAF_16290 or MAF_24620 or MetaCyc_GJCK_1645_MONOMER | -
MNXR59149_i: GTP:pyruvate 2-O-phosphotransferase | H(+) + pyruvate + GTP <-> H(+) + GDP(2-) + phosphoenolpyruvate | intracellular | 2.7.1.40 | MAF_16290 or MAF_24620 | -
MNXR55888_i: 2'-Deoxyguanosine 5'-diphosphate:oxidized-thioredoxin 2'-oxidoreductase | thioredoxin + GDP(2-) <-> thioredoxin disulfide + H2O + dGDP | intracellular | 1.17.4.1 | MAF_02330 or MAF_05770 or MAF_19920 or MAF_30550 or MAF_30580 or MetaCyc_GJCK_579_MONOMER | -
MNXR55214_i: ATP:dGMP phosphotransferase | dGDP + ADP <-> ATP + dGMP(2-) | intracellular | 2.7.4.12, 2.7.4.8 | MAF_14110 | -
MNXR3894_i: 2'-Deoxyguanosine 5'-triphosphate diphosphohydrolase | H2O + dGTP(3-) <-> H(+) + diphosphate(3-) + dGMP(2-) | intracellular | 3.5.4.25, 3.6.1.-, 3.6.1.19, 3.6.1.23, 3.6.1.55, 3.6.1.56 | MAF_10310 or MAF_13650 | -
MNXR55597_i: 5-phosphoribosylamine:diphosphate phospho-alpha-D-ribosyltransferase (glutamate-amidating) | H2O + L-glutamine zwitterion + 5-phosphoribosyl diphosphate <-> diphosphate(3-) + 5-phosphonato-D-ribosylaminium(1-) + L-glutamate | intracellular | 2.4.2.14 | MAF_08180 or MetaCyc_GJCK_823_MONOMER | -
MNXR32727_i: Xanthosine-5'-phosphate:L-glutamine amido-ligase (AMP-forming) | H2O + 5'-xanthylate(2-) + ATP + L-glutamine zwitterion <-> 2 H(+) + diphosphate(3-) + GMP(3-) + AMP + L-glutamate | intracellular | 6.3.4.1, 6.3.5.2 | MAF_34100 or MetaCyc_GJCK_3433_MONOMER | -
MNXR55855_i: 5'-Phosphoribosylformylglycinamide:L-glutamine amido-ligase (ADP-forming) | H2O + ATP + L-glutamine zwitterion + N(2)-formyl-N(1)-(5-phospho-D-ribosyl)glycinamide(2-) <-> H(+) + 2-(Formamido)-N1-(5-prime-phosphoribosyl)acetamidine + ADP + L-glutamate + phosphate | intracellular | 6.3.5.3 | MAF_07990 or MAF_08000 or MAF_08130 or MetaCyc_GJCK_805_MONOMER or MetaCyc_GJCK_818_MONOMER | -
MNXR55853_i: 2-(Formamido)-N1-(5-phosphoribosyl)acetamidine cyclo-ligase (ADP-forming) | H(+) + ATP + 2-(Formamido)-N1-(5-prime-phosphoribosyl)acetamidine <-> H(+) + 5-amino-1-(5-phosphonato-D-ribosyl)imidazol-3-ium + ADP + phosphate | intracellular | 6.3.3.1 | MAF_08190 or MetaCyc_GJCK_824_MONOMER | -
MNXR590_i: 5-amino-1-(5-phospho-D-ribosyl)imidazole:carbon-dioxide ligase (ADP-forming) | 2 H(+) + 5-carboxylatoamino-1-(5-O-phosphonato-D-ribosyl)imidazole(3-) + ADP + phosphate <-> ATP + 5-amino-1-(5-phosphonato-D-ribosyl)imidazol-3-ium + bicarbonate | intracellular | 6.3.4.18 | MAF_32870 or MetaCyc_GJCK_3311_MONOMER | -
MNXR592_i: 1-(5-phospho-D-ribosyl)-5-amino-4-imidazolecarboxylate carboxy-lyase | 2 H(+) + 5-amino-1-(5-phosphonato-D-ribosyl)imidazole-4-carboxylate <-> CO(2) + 5-amino-1-(5-phosphonato-D-ribosyl)imidazol-3-ium | intracellular | 4.1.1.21 | MetaCyc_GJCK_3310_MONOMER or MetaCyc_GJCK_3311_MONOMER | -
MNXR5297_i: Urea amidohydrolase | 2 H(+) + urea + H2O <-> CO(2) + 2 NH4(+) | intracellular | 3.5.1.5 | MAF_18700 or MAF_18710 or MAF_18720 or MetaCyc_GJCK_1886_MONOMER or MetaCyc_GJCK_1887_MONOMER or MetaCyc_GJCK_1888_MONOMER | -
MNXR1064_i: ATP:carbamate phosphotransferase | 2 H(+) + carbamoyl phosphate(2-) + ADP <-> CO(2) + NH4(+) + ATP | intracellular | 2.7.2.2 | - | -
MNXR1403_i: Deoxyadenosine aminohydrolase | H(+) + H2O + 2'-deoxyadenosine <-> NH4(+) + 2'-deoxyinosine | intracellular | 3.5.4.17, 3.5.4.4 | MAF_33250 or MetaCyc_GJCK_3349_MONOMER | -
MNXR4527_i: Deoxyinosine:orthophosphate ribosyltransferase | hypoxanthine + 2-deoxy-alpha-D-ribose 1-phosphate(2-) <-> phosphate + 2'-deoxyinosine | intracellular | 2.4.2.1, 2.4.2.4 | MAF_33180 | -
MNXR466_i: Adenosine aminohydrolase | H(+) + H2O + adenosine <-> NH4(+) + inosine | intracellular | 3.5.4.4 | MAF_33250 or MetaCyc_GJCK_3349_MONOMER | -
MNXR4526_i: inosine:phosphate alpha-D-ribosyltransferase | hypoxanthine + alpha-D-ribose 1-phosphate(2-) <-> inosine + phosphate | intracellular | 2.4.2.1, 2.4.2.15, 2.4.2.44 | MAF_33180 | -
MNXR56144_i: Inosine ribohydrolase | H2O + inosine <-> hypoxanthine + beta-D-ribose | intracellular | 3.2.2.1, 3.2.2.2, 3.2.2.8 | MAF_34060 | -
MNXR56080_i: Adenosine ribohydrolase | H2O + adenosine <-> adenine + beta-D-ribose | intracellular | 3.2.2.1, 3.2.2.7, 3.2.2.8 | MAF_34060 or MAF_33180 | -
MNXR56161_i: Guanosine ribohydrolase | H2O + guanosine <-> guanine + beta-D-ribose | intracellular | 3.2.2.1, 3.2.2.2, 3.2.2.8 | MAF_34060 | -
MNXR56361_i: Xanthosine ribohydrolase | H2O + xanthosine <-> 9H-xanthine + beta-D-ribose | intracellular | 3.2.2.1 | MAF_34060 | -
MNXR4528_i: Xanthosine:orthophosphate ribosyltransferase | 9H-xanthine + alpha-D-ribose 1-phosphate(2-) <-> xanthosine + phosphate | intracellular | 2.4.2.-, 2.4.2.1 | MAF_33180 or MetaCyc_GJCK_3342_MONOMER | -
MNXR3872_i: Xanthosine 5'-phosphate phosphohydrolase | H2O + 5'-xanthylate(2-) <-> xanthosine + phosphate | intracellular | 3.1.3.5 | - | -
MNXR56050_i: XMP:pyrophosphate phosphoribosyltransferase | 9H-xanthine + 5-phosphoribosyl diphosphate <-> diphosphate(3-) + 5'-xanthylate(2-) | intracellular | 2.4.2.22, 2.4.2.8 | MAF_36310 | -
MNXR59150_i: ATP:polynucleotide adenylyltransferase | ATP + A 3'-phosphopolynucleotide <-> diphosphate(3-) + A 3'-phosphopolynucleotide | intracellular | 2.7.7.19, 2.7.7.48, 2.7.7.6 | MAF_06760 or MAF_06770 or MAF_14120 or MAF_34720 | -
MNXR59152_i: polyribonucleotide:phosphate adenylyltransferase | A 3'-phosphopolynucleotide + phosphate <-> A 3'-phosphopolynucleotide + ADP | intracellular | 2.7.7.8 | MAF_27880 | -
MNXR59154_i: polyribonucleotide:phosphate guanylyltransferase | A 3'-phosphopolynucleotide + phosphate <-> GDP(2-) + A 3'-phosphopolynucleotide | intracellular | 2.7.7.8 | MAF_27880 | -
MNXR59156_i: GTP:RNA guanylyltransferase (DNA-directed) | A 3'-phosphopolynucleotide + GTP <-> diphosphate(3-) + A 3'-phosphopolynucleotide | intracellular | 2.7.7.48, 2.7.7.6 | MAF_06760 or MAF_06770 or MAF_14120 or MAF_34720 | -
MNXR14582_i: Deoxyadenosine 5'-triphosphate:DNA deoxynucleotidyltransferase (DNA-directed) | diphosphate(3-) + DNA <-> dATP + DNA | intracellular | 2.7.7.7 | MAF_00020 or MAF_15740 or MAF_16410 or MAF_22020 or MAF_24280 or MAF_36510 or MAF_37200 or MAF_37300 | -
MNXR55765_i: ATP:dADP phosphotransferase | ATP + dADP <-> dATP + ADP | intracellular | 2.7.4.6 | MAF_24620 or MAF_16290 or MetaCyc_GJCK_2476_MONOMER | -
MNXR59224_i: dATP:pyruvate 2-O-phosphotransferase | pyruvate + dATP <-> H(+) + dADP + phosphoenolpyruvate | intracellular | 2.7.1.40 | MAF_16290 or MAF_24620 | -
MNXR55886_i: 2'-Deoxyadenosine 5'-diphosphate:oxidized-thioredoxin 2'-oxidoreductase | thioredoxin + ADP <-> thioredoxin disulfide + H2O + dADP | intracellular | 1.17.4.1 | MAF_02330 or MAF_05770 or MAF_19920 or MAF_30550 or MAF_30580 or MetaCyc_GJCK_233_MONOMER or MetaCyc_GJCK_2007_MONOMER or MetaCyc_GJCK_3077_MONOMER or MetaCyc_GJCK_3080_MONOMER | -
MNXR55198_i: ATP:dAMP phosphotransferase | dADP + ADP <-> ATP + dAMP | intracellular | 2.7.4.11, 2.7.4.3 | MAF_07430 | -
MNXR59293_i: dGTP:pyruvate 2-O-phosphotransferase | pyruvate + dGTP(3-) <-> H(+) + dGDP + phosphoenolpyruvate | intracellular | 2.7.1.40 | MAF_16290 or MAF_24620 | -
MNXR55762_i: ATP:dGDP phosphotransferase | H(+) + ATP + dGDP <-> dGTP(3-) + ADP | intracellular | 2.7.4.6 | MAF_24620 or MAF_16290 or MetaCyc_GJCK_2476_MONOMER | -
MNXR14583_i: Deoxyguanosine 5'-triphosphate:DNA deoxynucleotidyltransferase (DNA-directed) | diphosphate(3-) + DNA <-> dGTP(3-) + DNA | intracellular | 2.7.7.7 | MAF_00020 or MAF_15740 or MAF_16410 or MAF_22020 or MAF_24280 or MAF_36510 or MAF_37200 or MAF_37300 | -
MNXR3905_i: dGTP triphosphohydrolase | H2O + dGTP(3-) <-> H(+) + triphosphate(4-) + 2'-deoxyguanosine | intracellular | 3.1.5.1 | MAF_23570 or MetaCyc_GJCK_2371_MONOMER | -
MNXR4525_i: Deoxyguanosine:orthophosphate ribosyltransferase | guanine + 2-deoxy-alpha-D-ribose 1-phosphate(2-) <-> 2'-deoxyguanosine + phosphate | intracellular | 2.4.2.1, 2.4.2.4 | MAF_33180 | -
MNXR54984_i: AMP:diphosphate phospho-D-ribosyltransferase | adenine + 5-phosphoribosyl diphosphate <-> diphosphate(3-) + AMP | intracellular | 2.4.2.7, 2.4.2.8 | MAF_26010 or MetaCyc_GJCK_2620_MONOMER | -
MNXR2788_i: Xanthosine-5'-phosphate:ammonia ligase (AMP-forming) | 2 H(+) + diphosphate(3-) + GMP(3-) + AMP <-> NH4(+) + 5'-xanthylate(2-) + ATP | intracellular | 6.3.4.1, 6.3.5.2 | MAF_34100 or MetaCyc_GJCK_3433_MONOMER | -
MNXR3100_i: IMP:NAD+ oxidoreductase | H(+) + NADH(2-) + 5'-xanthylate(2-) <-> IMP(2-) + H2O + NAD(+) | intracellular | 1.1.1.205 | MAF_18650 or MAF_34240 or MAF_34250 or MetaCyc_GJCK_1881_MONOMER or MetaCyc_GJCK_3447_MONOMER or MetaCyc_GJCK_3448_MONOMER | -
MNXR54990_i: IMP:L-aspartate ligase (GDP-forming) | H(+) + IMP(2-) + L-aspartate(1-) + GTP <-> 2 H(+) + GDP(2-) + N(6)-(1,2-dicarboxylatoethyl)-AMP(4-) + phosphate | intracellular | 6.3.4.4 | MAF_03590 or MetaCyc_GJCK_360_MONOMER | -
MNXR514_i: N6-(1,2-dicarboxyethyl)AMP AMP-lyase (fumarate-forming) | AMP + fumarate(2-) <-> N(6)-(1,2-dicarboxylatoethyl)-AMP(4-) | intracellular | 4.3.2.2 | MAF_07890 or MetaCyc_GJCK_794_MONOMER | -
MNXR55568_i: ATP:GMP phosphotransferase | H(+) + GMP(3-) + ATP <-> GDP(2-) + ADP | intracellular | 2.7.4.8 | MAF_14110 or MetaCyc_GJCK_1427_MONOMER | -
MNXR55757_i: ATP:GDP phosphotransferase | H(+) + GTP + ADP <-> ATP + GDP(2-) | intracellular | 2.7.4.6, 2.7.4.8 | MAF_24620 or MAF_16290 or MetaCyc_GJCK_2476_MONOMER | -
MNXR55843_i: guanosine-3',5'-bis(diphosphate) 3'-diphosphohydrolase | H(+) + guanosine 3',5'-bis(diphosphate) + H2O <-> diphosphate(3-) + GDP(2-) | intracellular | 3.1.7.2 | MetaCyc_GJCK_2619_MONOMER | -
MNXR55640_i: IMP:diphosphate phospho-D-ribosyltransferase | hypoxanthine + 5-phosphoribosyl diphosphate <-> diphosphate(3-) + IMP(2-) | intracellular | 2.4.2.8 | MAF_36310 or MetaCyc_GJCK_3653_MONOMER | -
MNXR3904_i: Inosine 5'-triphosphate pyrophosphohydrolase | H2O + ITP(3-) <-> H(+) + diphosphate(3-) + IMP(2-) | intracellular | 3.6.1.-, 3.6.1.19, 3.6.1.8 | MAF_10310 or MAF_13650 | -
MNXR3099_i: IMP 1,2-hydrolase (decyclizing) | IMP(2-) + H2O <-> 5-formamido-1-(5-phospho-D-ribosyl)imidazole-4-carboxamide(2-) | intracellular | 2.1.2.3, 3.5.4.10 | MAF_09660 or MetaCyc_GJCK_975_MONOMER | -
MNXR588_i: 10-Formyltetrahydrofolate:5'-phosphoribosyl-5-amino-4-imidazolecarboxamide formyltransferase | 10-formyltetrahydrofolate(2-) + 5-amino-1-(5-phospho-D-ribosyl)imidazole-4-carboxamide(2-) <-> 5-formamido-1-(5-phospho-D-ribosyl)imidazole-4-carboxamide(2-) + (6S)-5,6,7,8-tetrahydrofolate | intracellular | 2.1.2.3 | MAF_09660 or MAF_03910 or MAF_09650 or MetaCyc_GJCK_975_MONOMER | -
MNXR589_i: 5-formaminoimidazole-4-carboxamide-1-beta-D-ribofuranosyl 5'-monophosphate synthetase | ATP + 5-amino-1-(5-phospho-D-ribosyl)imidazole-4-carboxamide(2-) + formate <-> 5-formamido-1-(5-phospho-D-ribosyl)imidazole-4-carboxamide(2-) + ADP + phosphate | intracellular | 6.3.4.- | MAF_09660 | -
MNXR2551_i: 10-Formyltetrahydrofolate:5'-phosphoribosylglycinamide formyltransferase | H(+) + N(2)-formyl-N(1)-(5-phospho-D-ribosyl)glycinamide(2-) + (6S)-5,6,7,8-tetrahydrofolate <-> 10-formyltetrahydrofolate(2-) + N(1)-(5-phospho-D-ribosyl)glycinamide(1-) | intracellular | 2.1.2.2 | MAF_03910 or MAF_09650 or MAF_09660 or MetaCyc_GJCK_392_MONOMER or MetaCyc_GJCK_974_MONOMER | -
MNXR4421_i: 5-Phospho-D-ribosylamine:glycine ligase (ADP-forming) | H(+) + N(1)-(5-phospho-D-ribosyl)glycinamide(1-) + ADP + phosphate <-> glycine + ATP + 5-phosphonato-D-ribosylaminium(1-) | intracellular | 6.3.4.13 | MAF_07840 or MetaCyc_GJCK_789_MONOMER | -
MNXR56494_i: 5'-Inosinate phosphoribohydrolase | hypoxanthine + D-ribose 5-phosphate <-> IMP(2-) + H2O | intracellular | 3.2.2.12 | MAF_36310 | -
MNXR55611_i: GMP:diphosphate 5-phospho-alpha-D-ribosyltransferase | guanine + 5-phosphoribosyl diphosphate <-> diphosphate(3-) + GMP(3-) | intracellular | 2.4.2.22, 2.4.2.7, 2.4.2.8 | MAF_36310 or MAF_26010 or MetaCyc_GJCK_3653_MONOMER | -
MNXR3897_i: GTP diphosphohydrolase (diphosphate-forming) | H2O + GTP <-> H(+) + diphosphate(3-) + GMP(3-) | intracellular | 3.5.4.25, 3.6.1.19, 3.6.1.55, 3.6.1.8, 3.6.1.9 | MAF_10310 or MAF_13650 | -
MNXR4764_i: ATP:sulfate adenylyltransferase | H(+) + ATP + sulfate <-> diphosphate(3-) + adenosine 5'-phosphosulfate | intracellular | 2.7.7.4 | MAF_13060 or MAF_13070 or MetaCyc_GJCK_1318_MONOMER or MetaCyc_GJCK_1319_MONOMER | -
MNXR513_i: ATP:adenylylsulfate 3'-phosphotransferase | H(+) + 3'-phosphoadenosine-5'-phosphosulfate + ADP <-> adenosine 5'-phosphosulfate + ATP | intracellular | 2.7.1.25 | MAF_13070 or MAF_21430 or MetaCyc_GJCK_1319_MONOMER | -
MNXR3896_i: XTP pyrophosphohydrolase | H(+) + diphosphate(3-) + 5'-xanthylate(2-) <-> XTP(3-) + H2O | intracellular | 3.6.1.-, 3.6.1.19 | MAF_10310 or MAF_13650 | -
MNXR55792_i: 2'-Deoxyinosine-5'-triphosphate pyrophosphohydrolase | dITP + H2O <-> H(+) + diphosphate(3-) + dIMP | intracellular | 3.6.1.-, 3.6.1.19 | MAF_10310 or MAF_13650 | -
MNXR54985_i: 1-(5'-Phosphoribosyl)-5-amino-4-imidazolecarboxamide:pyrophosphate phosphoribosyltransferase | 5-phosphoribosyl diphosphate + 5-amino-4-imidazolecarboxyamide <-> diphosphate(3-) + 5-amino-1-(5-phospho-D-ribosyl)imidazole-4-carboxamide(2-) | intracellular | 2.4.2.7 | MAF_26010 | -
MNXR515_i: 1-(5'-Phosphoribosyl)-5-amino-4-(N-succinocarboxamide)-imidazole AMP-lyase | (2S)-2-[5-amino-1-(5-O-phosphonato-beta-D-ribosyl)imidazole-4-carboxamido]succinate <-> 5-amino-1-(5-phospho-D-ribosyl)imidazole-4-carboxamide(2-) + fumarate(2-) | intracellular | 4.3.2.2 | MAF_07890 or MetaCyc_GJCK_794_MONOMER | -
MNXR485_i: ATP diphosphate-lyase (cyclizing; 3',5'-cyclic-AMP-forming) | ATP <-> diphosphate(3-) + 3',5'-cyclic AMP(1-) | intracellular | 4.6.1.1 | MetaCyc_GJCK_1355_MONOMER or MetaCyc_GJCK_1357_MONOMER or MetaCyc_GJCK_1358_MONOMER or MetaCyc_GJCK_1653_MONOMER | -
MNXR4524_i: guanosine:phosphate alpha-D-ribosyltransferase | guanine + alpha-D-ribose 1-phosphate(2-) <-> guanosine + phosphate | intracellular | 2.4.2.1, 2.4.2.15 | MAF_33180 or MetaCyc_GJCK_3342_MONOMER | -
MNXR4522_i: Adenosine:phosphate alpha-D-ribosyltransferase | adenosine + phosphate <-> adenine + alpha-D-ribose 1-phosphate(2-) | intracellular | 2.4.2.1, 2.4.2.28 | MAF_33180 or MAF_34060 | -
MNXR4523_i: Deoxyadenosine:orthophosphate ribosyltransferase | adenine + 2-deoxy-alpha-D-ribose 1-phosphate(2-) <-> 2'-deoxyadenosine + phosphate | intracellular | 2.4.2.1, 2.4.2.4 | MAF_33180 | -
MNXR55844_i: D-Ribose 1,5-phosphomutase | alpha-D-ribose 1-phosphate(2-) <-> D-ribose 5-phosphate | intracellular | 5.4.2.2, 5.4.2.7 | MAF_30750 | -
MNXR55861_i: ATP:D-ribose-5-phosphate diphosphotransferase | H(+) + AMP + 5-phosphoribosyl diphosphate <-> ATP + D-ribose 5-phosphate | intracellular | 2.7.6.1 | MAF_10270 or MetaCyc_GJCK_1037_MONOMER | -
MNXR54983_i: ADP-ribose ribophosphohydrolase | H2O + ADP-D-ribose <-> 2 H(+) + AMP + D-ribose 5-phosphate | intracellular | 3.6.1.-, 3.6.1.13, 3.6.1.21, 3.6.1.53 | MAF_17180 | -
MNXR4425_i: 1-(5-Phosphoribosyl)-5-amino-4-carboxyimidazole:L-aspartate ligase (ADP-forming) | H(+) + (2S)-2-[5-amino-1-(5-O-phosphonato-beta-D-ribosyl)imidazole-4-carboxamido]succinate + ADP + phosphate <-> ATP + L-aspartate(1-) + 5-amino-1-(5-phosphonato-D-ribosyl)imidazole-4-carboxylate | intracellular | 6.3.2.6 | MAF_07920 or MetaCyc_GJCK_797_MONOMER | -
MNXR591_i: 5-carboxyamino-1-(5-phospho-D-ribosyl)imidazole carboxymutase | 5-amino-1-(5-phosphonato-D-ribosyl)imidazole-4-carboxylate <-> 5-carboxylatoamino-1-(5-O-phosphonato-D-ribosyl)imidazole(3-) | intracellular | 5.4.99.18 | MAF_32860 or MetaCyc_GJCK_3310_MONOMER | -
MNXR883_i: ATP:ADP phosphatransferase | ATP + ADP <-> ATP + ADP | intracellular | 2.4.2.12, 2.7.4.6, 3.6.4.10 | MAF_24620 or MAF_16290 | -
MNXR479_i: ATP:AMP phosphotransferase | AMP + ATP <-> 2 ADP | intracellular | 2.7.4.3 | MAF_07430 or MetaCyc_GJCK_747_MONOMER | -
MNXR486_i: ATP:adenosine 5'-phosphotransferase | H(+) + AMP + ADP <-> adenosine + ATP | intracellular | 2.7.1.20, 2.7.1.74 | MAF_22130 | -
MNXR3880_i: Adenosine 5'-monophosphate phosphohydrolase | adenosine + phosphate <-> AMP + H2O | intracellular | 3.1.3.1, 3.1.3.2, 3.1.3.31, 3.1.3.5, 3.1.3.6, 3.6.1.11, 3.6.1.5, 3.6.1.9 | MAF_22130 | -
MNXR55766_i: ATP:IDP phosphotransferase | H(+) + ATP + IDP <-> ITP(3-) + ADP | intracellular | 2.7.4.6 | MAF_24620 | -
MNXR55609_i: guanosine 3'-diphosphate 5'-triphosphate 5'-phosphohydrolase | 2 H(+) + guanosine 3',5'-bis(diphosphate) + phosphate <-> H(+) + guanosine 3'-diphosphate 5'-triphosphate + H2O | intracellular | 3.6.1.11, 3.6.1.40 | MAF_05010 or MAF_10360 | -
MNXR55610_i: ATP:GTP 3'-diphosphotransferase | H(+) + AMP + guanosine 3'-diphosphate 5'-triphosphate <-> ATP + GTP | intracellular | 2.7.6.5 | MAF_26000 or MetaCyc_GJCK_2619_MONOMER | -
MNXR55758_i: ATP:dIDP phosphotransferase | dIDP + ATP <-> dITP + ADP | intracellular | 2.7.4.6 | MAF_24620 | -
MNXR892_i: ATP phosphohydrolase | H2O + ATP <-> H(+) + ADP + phosphate | intracellular | 3.6.3.6 | MetaCyc_GJCK_879_MONOMER or MetaCyc_GJCK_96_MONOMER or MetaCyc_GJCK_107_MONOMER or MetaCyc_GJCK_111_MONOMER or MetaCyc_GJCK_428_MONOMER or MetaCyc_GJCK_438_MONOMER or MetaCyc_GJCK_925_MONOMER or MetaCyc_GJCK_987_MONOMER or MetaCyc_GJCK_1507_MONOMER or MetaCyc_GJCK_2019_MONOMER or MetaCyc_GJCK_2024_MONOMER or MetaCyc_GJCK_2139_MONOMER or MetaCyc_GJCK_3305_MONOMER or MetaCyc_GJCK_3776_MONOMER | -

Genes: MAF_16290, MAF_24620, MetaCyc_GJCK_1645_MONOMER, MAF_10270, MetaCyc_GJCK_1037_MONOMER, MAF_30750, MAF_02330, MAF_05770, MAF_19920, MAF_30550, MAF_30580, MetaCyc_GJCK_579_MONOMER, MAF_08180, MetaCyc_GJCK_823_MONOMER, MAF_07840, MetaCyc_GJCK_789_MONOMER, MAF_03910, MAF_09650, MAF_09660, MetaCyc_GJCK_392_MONOMER, MetaCyc_GJCK_974_MONOMER, MAF_08190, MetaCyc_GJCK_824_MONOMER, MetaCyc_GJCK_975_MONOMER, MAF_07890, MetaCyc_GJCK_794_MONOMER, MAF_07920, MetaCyc_GJCK_797_MONOMER, MAF_27880, MAF_06760, MAF_06770, MAF_14120, MAF_34720, MAF_00020, MAF_15740, MAF_16410, MAF_22020, MAF_24280, MAF_36510, MAF_37200, MAF_37300, MetaCyc_GJCK_2476_MONOMER, MetaCyc_GJCK_233_MONOMER, MetaCyc_GJCK_2007_MONOMER, MetaCyc_GJCK_3077_MONOMER, MetaCyc_GJCK_3080_MONOMER, MAF_07430, MetaCyc_GJCK_747_MONOMER, MAF_03590, MetaCyc_GJCK_360_MONOMER, MAF_22130, MAF_26010, MetaCyc_GJCK_2620_MONOMER, MAF_33250, MetaCyc_GJCK_3349_MONOMER, MAF_33180, MetaCyc_GJCK_3342_MONOMER, MAF_34060, MAF_18650, MAF_34240, MAF_34250, MetaCyc_GJCK_1881_MONOMER, MetaCyc_GJCK_3447_MONOMER, MetaCyc_GJCK_3448_MONOMER, MAF_34100, MetaCyc_GJCK_3433_MONOMER, MAF_36310, MetaCyc_GJCK_3653_MONOMER, MAF_14110, MetaCyc_GJCK_1427_MONOMER, MAF_18700, MAF_18710, MAF_18720, MetaCyc_GJCK_1886_MONOMER, MetaCyc_GJCK_1887_MONOMER, MetaCyc_GJCK_1888_MONOMER, MAF_05010, MAF_10360, MAF_26000, MetaCyc_GJCK_2619_MONOMER, MAF_13060, MAF_13070, MetaCyc_GJCK_1318_MONOMER, MetaCyc_GJCK_1319_MONOMER, MAF_21430, MAF_07990, MAF_08000, MAF_08130, MetaCyc_GJCK_805_MONOMER, MetaCyc_GJCK_818_MONOMER, MAF_10310, MAF_13650, MAF_23570, MetaCyc_GJCK_2371_MONOMER, MAF_17180, MAF_32870, MetaCyc_GJCK_3311_MONOMER, MAF_32860, MetaCyc_GJCK_3310_MONOMER, MetaCyc_GJCK_879_MONOMER, MetaCyc_GJCK_96_MONOMER, MetaCyc_GJCK_107_MONOMER, MetaCyc_GJCK_111_MONOMER, MetaCyc_GJCK_428_MONOMER, MetaCyc_GJCK_438_MONOMER, MetaCyc_GJCK_925_MONOMER, MetaCyc_GJCK_987_MONOMER, MetaCyc_GJCK_1507_MONOMER, MetaCyc_GJCK_2019_MONOMER, MetaCyc_GJCK_2024_MONOMER, MetaCyc_GJCK_2139_MONOMER, MetaCyc_GJCK_3305_MONOMER, MetaCyc_GJCK_3776_MONOMER, MetaCyc_GJCK_1355_MONOMER, MetaCyc_GJCK_1357_MONOMER, MetaCyc_GJCK_1358_MONOMER, MetaCyc_GJCK_1653_MONOMER